A KEGG organism pathway
Organism: Paenibacillus sp. 32O-W (Prokaryotes > Bacteria > Bacilli > Paenibacillus)
The steps and any description are KEGG's general ones. This genome's genes are matched to them by orthology.

Genes:
  IJ21_27850: serine/threonine protein phosphatase [K13444; EC 1.8.3.7]
  IJ21_28240: alpha-L-fucosidase [K01206; EC 3.2.1.51]
  IJ21_36670: alpha-fucosidase [K01206; EC 3.2.1.51]
  IJ21_47260: alpha-L-fucosidase [K01206; EC 3.2.1.51]
  IJ21_10080: beta-galactosidase [K01192; EC 3.2.1.25]
  IJ21_32550: sulfatase [K01565; EC 3.10.1.1]

Name of this pathway: Lysosome - Paenibacillus sp. 32O-W
KEGG pathway pow04142
Class: Cellular Processes > Transport and catabolism

Lysosomes are membrane-delimited organelles in animal cells serving as the cell's main digestive compartment to which all sorts of macromolecules are delivered for degradation. They contain more than 40 hydrolases in an acidic environment (pH of about 5). After synthesis in the ER, lysosomal enzymes are decorated with mannose-6-phosphate residues, which are recognized by mannose-6-phosphate receptors in the trans-Golgi network. They are packaged into clathrin-coated vesicles and are transported to late endosomes. Substances for digestion are acquired by the lysosomes via a series of processes including endocytosis, phagocytosis, and autophagy.
